filtered-Reactions.tbl (DriesClose/Validation-PaRMMoSaHN): pyruvate fermentation to hexanol (engineered)
Organism: an organism or community that the file does not name
24 reactions and 6 genes.

1. Acetyl-CoA:acetyl-CoA C-acetyltransferase, EC 2.3.1.16, 2.3.1.9
   2 Acetyl-CoA ⇌ CoA + Acetoacetyl-CoA  (cytosol)
   Genes: NOEMGP_10645 or NOEMGP_14215 or NOEMGP_15040

2. (S)-3-Hydroxybutanoyl-CoA:NAD+ oxidoreductase, EC 1.1.1.35
   NAD + (S)-3-Hydroxybutyryl-CoA ⇌ H+ + NADH + Acetoacetyl-CoA  (cytosol)
   Genes: NOEMGP_10635 or NOEMGP_14205 or NOEMGP_15045

3. butanoyl-CoA:acetyl-CoA C-butanoyltransferase, EC 2.3.1.9, 2.3.1.16
   Acetyl-CoA + Butyryl-CoA ⇌ CoA + 3-Oxohexanoyl-CoA  (cytosol)
   Genes: NOEMGP_10645 or NOEMGP_14215 or NOEMGP_15040

4. (S)-Hydroxyhexanoyl-CoA:NAD+ oxidoreductase, EC 1.1.1.35
   NAD + (S)-Hydroxyhexanoyl-CoA ⇌ H+ + NADH + 3-Oxohexanoyl-CoA  (cytosol)
   Genes: NOEMGP_10635 or NOEMGP_14205 or NOEMGP_15045

5. (S)-3-Hydroxybutanoyl-CoA hydro-lyase, EC 4.2.1.150
   (S)-3-Hydroxybutyryl-CoA ⇌ H2O + Crotonyl-CoA  (cytosol)

6. (3R)-3-Hydroxybutanoyl-CoA hydro-lyase, EC 4.2.1.150
   (R)-3-Hydroxybutanoyl-CoA ⇌ H2O + Crotonyl-CoA  (cytosol)

7. rxn03874, EC 4.2.1.150
   H+ + H2O + Crotonyl-CoA ⇌ 3-Hydroxybutanoyl-CoA  (cytosol)

8. (S)-3-Hydroxyhexadecanoyl-CoA:NAD+ oxidoreductase, EC 1.1.1.35
   NAD + (S)-3-Hydroxyhexadecanoyl-CoA ⇌ H+ + NADH + 3-Oxopalmitoyl-CoA  (cytosol)
   Genes: NOEMGP_10635 or NOEMGP_14205 or NOEMGP_15045

9. (S)-3-Hydroxydodecanoyl-CoA:NAD+ oxidoreductase, EC 1.1.1.35
   NAD + (S)-3-Hydroxydodecanoyl-CoA ⇌ H+ + NADH + 3-Oxododecanoyl-CoA  (cytosol)
   Genes: NOEMGP_10635 or NOEMGP_14205 or NOEMGP_15045

10. (S)-Hydroxydecanoyl-CoA:NAD+ oxidoreductase, EC 1.1.1.35
   NAD + (S)-Hydroxydecanoyl-CoA ⇌ H+ + NADH + 3-Oxodecanoyl-CoA  (cytosol)
   Genes: NOEMGP_10635 or NOEMGP_14205 or NOEMGP_15045

11. (S)-Hydroxyoctanoyl-CoA:NAD+ oxidoreductase, EC 1.1.1.35
   NAD + (S)-Hydroxyoctanoyl-CoA ⇌ H+ + NADH + 3-Oxooctanoyl-CoA  (cytosol)
   Genes: NOEMGP_10635 or NOEMGP_14205 or NOEMGP_15045

12. 3alpha,7alpha,24-trihydroxy-5beta-cholestanoyl-CoA:NAD+ oxidoreductase, EC 1.1.1.35
   NAD + 3alpha,7alpha,24-Trihydroxy-5beta-cholestanoyl-CoA ⇌ H+ + NADH + 3alpha,7alpha-Dihydroxy-5beta-24-oxocholestanoyl-CoA  (cytosol)
   Genes: NOEMGP_10635 or NOEMGP_14205 or NOEMGP_15045

13. 3alpha,7alpha,12alpha,24-tetrahydroxy-5beta-cholestanoyl-CoA:NAD+ oxidoreductase, EC 1.1.1.35
   NAD + 3alpha,7alpha,12alpha,24-Tetrahydroxy-5beta-cholestanoyl-CoA ⇌ H+ + NADH + 3alpha,7alpha,12alpha-Trihydroxy-5beta-24-oxocholestanoyl-CoA  (cytosol)
   Genes: NOEMGP_10635 or NOEMGP_14205 or NOEMGP_15045

14. 3alpha,7alpha,12alpha,24-tetrahydroxy-5beta-cholestanoyl-CoA:NAD+ oxidoreductase, EC 1.1.1.35
   NAD + (24R,25R)-3alpha,7alpha,12alpha,24-Tetrahydroxy-5beta-cholestan-26- oyl-CoA ⇌ H+ + NADH + 3alpha,7alpha,12alpha-Trihydroxy-5beta-24-oxocholestanoyl-CoA  (cytosol)
   Genes: NOEMGP_10635 or NOEMGP_14205 or NOEMGP_15045

15. (3S)-3-Hydroxyacyl-CoA:NAD+ oxidoreductase, EC 1.1.1.35
   NAD + (Hydroxymethylphenyl)succinyl-CoA ⇌ H+ + NADH + Benzoylsuccinyl-CoA  (cytosol)
   Genes: NOEMGP_10635 or NOEMGP_14205 or NOEMGP_15045

16. (S)-3-hydroxyacyl-CoA:NAD+ oxidoreductase, EC 1.1.1.35
   H+ + NADH + 3-Oxoadipyl-CoA → NAD + (3S)-3-Hydroxyadipyl-CoA  (cytosol)
   Genes: NOEMGP_10635 or NOEMGP_14205 or NOEMGP_15045

17. (3S)-3-Hydroxyacyl-CoA:NAD+ oxidoreductase, EC 1.1.1.35
   NAD + (S)-3-Hydroxyacyl-CoA ⇌ H+ + NADH + 3-Oxoacyl-CoA  (cytosol)
   Genes: NOEMGP_10635 or NOEMGP_14205 or NOEMGP_15045

18. (S)-3-Hydroxytetradecanoyl-CoA:NAD+ oxidoreductase, EC 1.1.1.35
   H+ + NADH + 3-Oxotetradecanoyl-CoA → NAD + (S)-3-Hydroxytetradecanoyl-CoA  (cytosol)
   Genes: NOEMGP_10635 or NOEMGP_14205 or NOEMGP_15045

19. rxn07680, EC 1.1.1.35
   NAD + 3-Hydroxy-OPC8-CoA ⇌ H+ + NADH + 3-Oxo-OPC8-CoA  (cytosol)
   Genes: NOEMGP_10635 or NOEMGP_14205 or NOEMGP_15045

20. rxn07684, EC 1.1.1.35
   NAD + 3-Hydroxy-OPC6-CoA ⇌ H+ + NADH + 3-Oxo-OPC6-CoA  (cytosol)
   Genes: NOEMGP_10635 or NOEMGP_14205 or NOEMGP_15045

21. rxn07688, EC 1.1.1.35
   NAD + 3-Hydroxy-OPC4-CoA ⇌ H+ + NADH + 3-Oxo-OPC4-CoA  (cytosol)
   Genes: NOEMGP_10635 or NOEMGP_14205 or NOEMGP_15045

22. 3-hydroxy-5-methylhex-4-enoyl-CoA:NAD+ oxidoreductase, EC 1.1.1.35
   NAD + 3-Hydroxy-5-methylhex-4-enoyl-CoA ⇌ H+ + NADH + 5-Methyl-3-oxo-4-hexenoyl-CoA  (cytosol)
   Genes: NOEMGP_10635 or NOEMGP_14205 or NOEMGP_15045

23. 3-hydroxyacyl-CoA dehydrogenase (3-oxooctadecanoyl-CoA), EC 1.1.1.35
   NAD + (S)-3-Hydroxyoctadecanoyl-CoA → H+ + NADH + 3-Oxostearoyl-CoA  (cytosol)
   Genes: NOEMGP_10635 or NOEMGP_14205 or NOEMGP_15045

24. 3-Hydroxy-2-methylpropanoate:NAD+ oxidoreductase, EC 1.1.1.35
   NAD + (2R)-3-hydroxy-2-methylpropanoate ⇌ H+ + NADH + (2S)-2-methyl-3-oxopropanoate  (cytosol)
   Genes: NOEMGP_10635 or NOEMGP_14205 or NOEMGP_15045

Genes: NOEMGP_10645, NOEMGP_14215, NOEMGP_15040, NOEMGP_10635, NOEMGP_14205, NOEMGP_15045